Pentose phosphate pathway in Helicobacter pylori NQ4099
Subsystem of AGORA2 Helicobacter pylori NQ4099, a genome-scale metabolic model of Helicobacter pylori NQ4099, version 2.01. It holds 20 reactions and 17 genes.
Reactions are grouped by the subsystem they have in other AGORA2 strains.

1. arabinose isomerase (ARABI), EC 5.3.1.3
   D-Arabinose <-> D-ribulose  (cytoplasm)

2. D-ribulokinase (reversible) (RBK_Dr), EC 2.7.1.16, 2.7.1.47
   ATP + D-ribulose <-> ADP + proton + D-ribulose 5-phosphate(2-)  (cytoplasm)
   Genes: AYS69_RS00970 or WP_000733547.1
   KEGG R01526; MetaNetX MNXR103432

3. Ribulose 5-Phosphate 3-Epimerase (RPE), EC 5.1.3.1
   D-ribulose 5-phosphate(2-) <-> D-xylulose 5-phosphate(2-)  (cytoplasm)
   Genes: WP_000861499.1 or AYS69_RS00180
   KEGG R01529; MetaNetX MNXR104083

4. D-xylulose-5-phosphate:thiamin diphosphate glycolaldehydetransferase (TDPGAT)
   proton + Thiamine diphosphate + D-xylulose 5-phosphate(2-) <-> alpha,beta-Dihydroxyethyl-ThDP + Glyceraldehyde 3-phosphate  (cytoplasm)
   Genes: WP_001874146.1

5. Transaldolase (TALA), EC 2.2.1.2
   Glyceraldehyde 3-phosphate + Sedoheptulose 7-phosphate <-> D-Erythrose 4-phosphate + D-Fructose 6-phosphate  (cytoplasm)
   Genes: 992026.3.1570_41.peg
   KEGG R01827; MetaNetX MNXR104715

6. Sedoheptulose 1,7-bisphosphate D-glyceraldehyde-3-phosphate-lyase (FBA3), EC 4.1.2.13
   Sedoheptulose 1,7-bisphosphate <-> Dihydroxyacetone phosphate + D-Erythrose 4-phosphate  (cytoplasm)
   Genes: AYS69_RS01305
   MetaNetX MNXR2186

7. Transketolase (TKT2), EC 2.2.1.1
   D-Erythrose 4-phosphate + D-xylulose 5-phosphate(2-) <-> D-Fructose 6-phosphate + Glyceraldehyde 3-phosphate  (cytoplasm)
   Genes: 992026.3.553_42.peg
   KEGG R01830; MetaNetX MNXR104869

8. Transketolase (TKT1), EC 2.2.1.1
   alpha-D-Ribose 5-phosphate + D-xylulose 5-phosphate(2-) <-> Glyceraldehyde 3-phosphate + Sedoheptulose 7-phosphate  (cytoplasm)
   Genes: 992026.3.553_42.peg
   MetaNetX MNXR104868

9. Ribose-5-Phosphate Isomerase (RPI), EC 5.3.1.6
   alpha-D-Ribose 5-phosphate <-> D-ribulose 5-phosphate(2-)  (cytoplasm)
   Genes: 992026.3.747_40.peg
   MetaNetX MNXR104084

10. beta-D-Glucose-6-phosphateNADP+ 1-oxoreductase (G6PBDH), EC 1.1.1.49
   beta-D-glucose 6-phosphate + Nicotinamide adenine dinucleotide phosphate <-> 6-phospho-D-glucono-1,5-lactone + proton + Nicotinamide adenine dinucleotide phosphate - reduced  (cytoplasm)
   Genes: 992026.3.1250_46.peg
   MetaNetX MNXR2456

11. Glucose 6-Phosphate Dehydrogenase (G6PDH2r), EC 1.1.1.363, 1.1.1.49
   D-Glucose 6-phosphate + Nicotinamide adenine dinucleotide phosphate <-> 6-phospho-D-glucono-1,5-lactone + proton + Nicotinamide adenine dinucleotide phosphate - reduced  (cytoplasm)
   Genes: 992026.3.1250_46.peg
   Rhea 15844; KEGG R00835; MetaNetX MNXR99907

12. 6-Phosphogluconolactonase (PGL), EC 3.1.1.31
   6-phospho-D-glucono-1,5-lactone + Water -> 6-Phospho-D-gluconate + proton  (cytoplasm)
   Genes: 992026.3.1251_31.peg
   Rhea 12559; KEGG R02035; MetaNetX MNXR102539

13. 6-phosphogluconate dehydratase (EDD), EC 4.2.1.12
   6-Phospho-D-gluconate -> 2-Dehydro-3-deoxy-D-gluconate 6-phosphate + Water  (cytoplasm)
   Genes: 992026.3.1249_2.peg
   MetaNetX MNXR1874

14. 2-dehydro-3-deoxy-phosphogluconate aldolase (EDA), EC 4.1.2.14
   2-Dehydro-3-deoxy-D-gluconate 6-phosphate -> Glyceraldehyde 3-phosphate + Pyruvate  (cytoplasm)

15. Glucose dehydrogenase (ubiquinone-8 as acceptor), periplasmatic (GLCDepp)
   D-glucose [periplasm] + Water [periplasm] + Ubiquinone-8 [cytoplasm] -> D-gluconate [periplasm] + proton [periplasm] + Ubiquinol-8 [cytoplasm]

16. gluconokinase (GNK), EC 2.7.1.12
   ATP + D-gluconate -> 6-Phospho-D-gluconate + ADP + proton  (cytoplasm)
   Rhea 19436; KEGG R01737; MetaNetX MNXR100390

17. ATP:Sedoheptulose 1-Phosphotransferase (HMR_9800), EC 2.7.1.3
   Sedoheptulose + ATP <-> Sedoheptulose 1-phosphate + ADP + proton  (cytoplasm)
   Genes: WP_025445886.1
   KEGG R03819

18. Phosphopentomutase (PPM), EC 5.4.2.-, 5.4.2.2, 5.4.2.7
   alpha-D-Ribose 1-phosphate <-> alpha-D-Ribose 5-phosphate  (cytoplasm)
   Genes: AYS69_RS06415 or WP_001172249.1
   MetaNetX MNXR103115

19. Phosphoribosylpyrophosphate Synthetase (PRPPS), EC 2.7.6.1
   ATP + alpha-D-Ribose 5-phosphate <-> AMP + proton + 5-Phospho-alpha-D-ribose 1-diphosphate  (cytoplasm)
   Genes: WP_001874244.1 or AYS69_RS04670
   MetaNetX MNXR103215

20. 2-Deoxy-D-Ribose 1-Phosphate 1, 5-Phosphomutase Ec:5.4.2.7 (r0570)
   2-Deoxy-D-ribose 1-phosphate <-> 2-deoxy-D-ribose 5-phosphate(2-)  (cytoplasm)
   Genes: WP_001172249.1 or AYS69_RS06415
   MetaNetX MNXR4396

Genes: 992026.3.1249_2.peg, AYS69_RS01305, 992026.3.1250_46.peg, WP_025445886.1, 992026.3.1251_31.peg, AYS69_RS06415, WP_001172249.1, WP_001874244.1, AYS69_RS04670, AYS69_RS00970, WP_000733547.1, WP_000861499.1, AYS69_RS00180, 992026.3.747_40.peg, 992026.3.1570_41.peg, WP_001874146.1, 992026.3.553_42.peg